Pathway: C5-Branched dibasic acid metabolism - Streptococcus agalactiae CJB111
KEGG pathway sagj00660
Organism: Streptococcus agalactiae CJB111 (Prokaryotes > Bacteria > Bacilli > Streptococcus)
Projected from a reference pathway through KEGG orthologs, so not all of it need apply to this organism.
Class: Metabolism > Carbohydrate metabolism

## Reactions
  Pyruvate => (S)-2-Acetolactate. (S)-2-Acetolactate + CO2 <=> 2 Pyruvate (R00226, EC 2.2.1.6). Catalysed by acetolactate synthase I/II/III large subunit: alsS (ID870_03400).
  (S)-2-Acetolactate => (R)-Acetoin. (S)-2-Acetolactate <=> (R)-Acetoin + CO2 (R02948, EC 4.1.1.5). Catalysed by acetolactate decarboxylase: budA (ID870_03405).

## Compounds on the reference map, across all species
Pyruvate; Acetyl-CoA; L-Glutamate; 2-Oxoglutarate; Acetate; Glyoxylate; Propanoyl-CoA; 2-Oxobutanoate; cis-Aconitate; Itaconate; Itaconyl-CoA; 4-Methylene-L-glutamate; (R)-Acetoin; (3S)-Citramalyl-CoA; 4-Methylene-L-glutamine; Mesaconate; 2-Methylmaleate; trans-Aconitate; (R)-2-Methylmalate; (S)-2-Methylmalate; 2-Hydroxyglutarate; Propanoyl phosphate; L-threo-3-Methylaspartate; (S)-2-Acetolactate; L-erythro-3-Methylmalyl-CoA; 2-Methylfumaryl-CoA; L-threo-3-Methylmalate; Methyloxaloacetate; D-threo-3-Methylmalate; D-erythro-3-Methylmalate; Parapyruvate; 4-Hydroxy-4-methylglutamate; 4-Methylene-2-oxoglutarate; 4-Methyl-L-glutamate; 2-Hydroxyparaconate

## Related pathways
  Glycolysis / Gluconeogenesis; Citrate cycle (TCA cycle); Alanine, aspartate and glutamate metabolism; Valine, leucine and isoleucine biosynthesis; Pyruvate metabolism; Propanoate metabolism; Nicotinate and nicotinamide metabolism
